AGORA2 Staphylococcus aureus M0029: ROS detoxification
Organism: Staphylococcus aureus M0029
3 reactions and 8 genes.

- 2 H+ + 2 superoxide → Hydrogen peroxide + O2 in the cytosol. Superoxide Dismutase (EC 1.15.1.1), encoded by (SWE_RS09125 or SWE_RS15825) or (SWE_RS15825 or SWE_RS09125).
- Hydrogen peroxide + Reduced thioredoxin → 2 H2O + Oxidized thioredoxin in the cytosol. hydrogen peroxide reductase (thioredoxin) (EC 1.11.1.7), encoded by SWE_RS07115 or SWE_RS14345 or SWE_RS05580 or SWE_RS11130 or SWE_RS05610.
- 2 Hydrogen peroxide → 2 H2O + O2 in the cytosol. Hydrogen-Peroxide:Hydrogen-Peroxide Oxidoreductase Ec:1.11.1.6, encoded by SWE_RS08070.

Genes: SWE_RS09125, SWE_RS15825, SWE_RS07115, SWE_RS14345, SWE_RS05580, SWE_RS11130, SWE_RS05610, SWE_RS08070